Vitamin B12 metabolism in Escherichia coli O104 H4 str Ec11 4987
Subsystem of AGORA2 Escherichia coli O104 H4 str Ec11 4987, a genome-scale metabolic model of Escherichia coli O104 H4 str Ec11 4987, version 2.01. It holds 21 reactions and 14 genes.

1. adenosylcobinamide amidohydrolase, EC 3.5.1.90
   adenosyl-cobyric acid + 1-Aminopropan-2-ol <=> Adenosyl cobinamide + H2O  (cytosol)
   Genes: WP_001386777.1
   MetaNetX MNXR81558

2. Adenosyl cobinamide kinase, EC 2.7.1.156
   Adenosyl cobinamide + ATP => Adenosyl cobinamide phosphate + ADP + H+  (cytosol)
   Genes: BAE69_RS03005 or (BAE69_RS17140 or WP_000951795.1)
   MetaNetX MNXR81559

3. Adenosyl cobinamide phosphate guanyltransferase, EC 2.7.1.156
   Adenosyl cobinamide phosphate + GTP + H+ => Adenosine-GDP-cobinamide + Diphosphate  (cytosol)
   Genes: 1240763.3.585_35.peg
   MetaNetX MNXR356

4. Adenosylcobalamin 5-phosphate synthase, EC 3.1.3.73
   Adenosine-GDP-cobinamide + N1-(alpha-D-ribosyl)-5,6-dimethylbenzimidazole => Adenosylcobalamin + GMP + H+  (cytosol)
   Genes: 1240763.3.584_37.peg
   MetaNetX MNXR81563

5. cob(I)alamin adenosyltransferase, EC 2.5.1.17
   ATP + Cob(I)alamin + H+ <=> Adenosylcobalamin + triphosphate(5-)  (cytosol)
   MetaNetX MNXR81874

6. Cobinamide adenyltransferase, EC 2.5.1.17
   ATP + Cobinamide + H+ <=> Adenosyl cobinamide + triphosphate(5-)  (cytosol)
   Genes: BAE69_RS24725
   MetaNetX MNXR81868

7. Adenosyl cobinamide kinase (GTP), EC 2.7.1.156
   Adenosyl cobinamide + GTP => Adenosyl cobinamide phosphate + GDP + H+  (cytosol)
   Genes: BAE69_RS03005 or (BAE69_RS17140 or WP_000951795.1)
   MetaNetX MNXR85460

8. adenosylcobinamide-phosphate synthase, EC 6.3.1.10
   adenosyl-cobyric acid + 1-Aminopropan-2-ol + ATP => Adenosyl cobinamide + ADP + H+ + phosphate  (cytosol)
   Genes: 1240763.3.4731.peg
   MetaNetX MNXR81553

9. adenosylcobinamide-phosphate synthase, EC 6.3.1.10
   adenosyl-cobyric acid + D-1-Aminopropan-2-ol O-phosphate + ATP => Adenosyl cobinamide phosphate + ADP + H+ + phosphate  (cytosol)
   Genes: 1240763.3.4731.peg
   MetaNetX MNXR469

10. precorrin-4 C11-methyltransferase, EC 2.1.1.133
   S-Adenosyl-L-methionine + cobalt-precorrin 4 => S-Adenosyl-L-homocysteine + cobalt-precorrin 5 + H+  (cytosol)
   MetaNetX MNXR68568

11. S adenosyl L methionine precorrin 1 C methyltransferase
   S-Adenosyl-L-methionine + Precorrin 1 <=> S-Adenosyl-L-homocysteine + dihydrosirohydrochlorin  (cytosol)
   Genes: BAE69_RS10590
   MetaNetX MNXR6043

12. S adenosyl L methionine uroporphyrinogen III C methyltransferase
   S-Adenosyl-L-methionine + Uroporphyrinogen III <=> S-Adenosyl-L-homocysteine + H+ + Precorrin 1  (cytosol)
   Genes: BAE69_RS10590
   MetaNetX MNXR5475

13. sirohydrochlorin dehydrogenase (NAD), EC 1.3.1.76, 2.1.1.107
   dihydrosirohydrochlorin + NAD+ => H+ + NADH + sirohydrochlorin  (cytosol)
   Genes: 1240763.3.2111_1.peg or 1240763.3.2111_1.peg
   MetaNetX MNXR69898

14. sirohydrochlorin ferrochelatase, EC 2.1.1.107, 1.3.1.76, 4.99.1.4
   Fe2+ + sirohydrochlorin => 3 H+ + Siroheme  (cytosol)
   Genes: BAE69_RS10590
   MetaNetX MNXR69900

15. precorrin-5 C1-methyltransferase, EC 2.1.1.-
   S-Adenosyl-L-methionine + cobalt-precorrin 5 + H2O => Acetaldehyde + S-Adenosyl-L-homocysteine + cobalt-precorrin 6 + H+  (cytosol)
   MetaNetX MNXR68569

16. Oxygen Independent coproporphyrinogen-III oxidase, EC 1.3.99.22
   2 S-Adenosyl-L-methionine + Coproporphyrinogen III => 2 CO2 + 2 5-Deoxyadenosine + 2 L-methionine + Protoporphyrinogen IX  (cytosol)
   Genes: BAE69_RS13680
   MetaNetX MNXR1273

17. protoporphyrinogen oxidase (anaerobic), EC 1.3.3.4
   3 Fumarate + Protoporphyrinogen IX => Protoporphyrin + 3 Succinate  (cytosol)
   Genes: BAE69_RS13615
   MetaNetX MNXR69778

18. cob(II)yrinic acid a,c-diamide reductase, EC 1.16.8.1
   2 Cob(II)yrinate a,c diamide + NADH => 2 Cob(I)yrinate a,c diamide + H+ + NAD+  (cytosol)
   MetaNetX MNXR71302

19. cob(I)yrinic acid a,c-diamide adenosyltransferase, EC 2.5.1.17
   ATP + Cob(I)yrinate a,c diamide + H+ => Adenosyl cobyrinate diamide + triphosphate(5-)  (cytosol)
   Genes: 1240763.3.4941_29.peg
   MetaNetX MNXR82082

20. L threonine kinase, EC 2.7.1.177
   ATP + L-threonine => ADP + H+ + L-Threonine O-3-phosphate  (cytosol)
   MetaNetX MNXR27465

21. alpha-ribazole 5-phosphate phosphatase, EC 3.1.3.-
   N1-(5-Phospho-alpha-D-ribosyl)-5,6-dimethylbenzimidazole + H2O => phosphate + N1-(alpha-D-ribosyl)-5,6-dimethylbenzimidazole  (cytosol)
   Genes: BAE69_RS20035
   MetaNetX MNXR4671

Genes: 1240763.3.585_35.peg, WP_001386777.1, 1240763.3.4731.peg, BAE69_RS03005, BAE69_RS17140, WP_000951795.1, 1240763.3.584_37.peg, BAE69_RS24725, BAE69_RS13680, 1240763.3.4941_29.peg, BAE69_RS10590, BAE69_RS13615, BAE69_RS20035, 1240763.3.2111_1.peg